Reactions with no subsystem in Komagataella phaffii GS115 (part 75 of 128)
Subsystem of modelPP_Humantransferin (edkerk/pcSecYeastSpecies), a genome-scale metabolic model of Komagataella phaffii GS115. It holds 18083 reactions and 849 genes.

13269. PAS chr3 0409 OG M1 ERAD2B (PAS_chr3_0409_ERAD2B)
   PAS_chr3_0409_OG_M1_misf → PAS_chr3_0409_OG_M1_misf_G1  (endoplasmic reticulum)

13270. PAS_chr3_0409_OG_M1_ER no real function3 (PAS_chr3_0409_ERAD3B)
   PAS_chr3_0409_OG_M1_misf_G1 → PAS_chr3_0409_OG_M1_misf_G2  (endoplasmic reticulum)

13271. PAS_chr3_0409_OG_M1_ER no real function4 (PAS_chr3_0409_ERAD4B)
   PAS_chr3_0409_OG_M1_misf_G2 → PAS_chr3_0409_OG_M1_misf_G3  (endoplasmic reticulum)

13272. PAS chr3 0409 OG M1 GPImisfoldII (PAS_chr3_0409_ERAD5B)
   PAS_chr3_0409_OG_M1_misf_G3 → PAS_chr3_0409_OG_M1_misf_G4  (endoplasmic reticulum)

13273. PAS_chr3_0409_OG_M1_Survaliancecplx formation of misfoled protein_Yos9p_Hrd3p_Hrd1p_Usa1p_Der1p (PAS_chr3_0409_ERADL_sec_Ubc6p_Ubc7p_Yos9p_Hrd1p_Hrd3p_Der1p_Usa1p_complex)
   PAS_chr3_0409_OG_M1_misf_G4 → PAS_chr3_0409_OG_M1_misf_G5  (endoplasmic reticulum)

13274. PAS chr3 0409 OG M1 cycle accumulation (PAS_chr3_0409_cycle_accumulation)
   PAS_chr3_0409_OG_M1_misf → PAS_chr3_0409_OG_M1_misf2  (endoplasmic reticulum)

13275. PAS chr3 0409 OG M1 cycle accumulation sec acc kar2p complex (PAS_chr3_0409_cycle_accumulation_sec_acc_Kar2p_complex)
   220 ATP + 220 H2O + PAS_chr3_0409_OG_M1_misf2 → 220 ADP + 220 Phosphate + 220 H+ + PAS_chr3_0409_OG_M1_misfolding_acc  (endoplasmic reticulum)

13276. PAS_chr3_0409_OG_M1_COPII_TransM_ERGL1B_sec_Sec12p_Sar1p_Sec23p_Sec24p_Bet1p_Bos1p_complex Pre budding complex forming for soluble proteins (PAS_chr3_0409_COPII_TransM_ERGL1B_sec_Sec12p_Sar1p_Sec23p_Sec24p_Bet1p_Bos1p_complex)
   H2O + GTP + PAS_chr3_0409_OG_M1 → Phosphate + H+ + GDP + PAS_chr3_0409_OG_M1_COP_coated  (endoplasmic reticulum)

13277. PAS_chr3_0409_OG_M1_COPII_TransM_ERGL1B_sec_Sec12p_Sar1p_Shl23p_Lst1p_Bet1p_Bos1p_complex Pre budding complex forming for soluble proteins (PAS_chr3_0409_COPII_TransM_ERGL1B_sec_Sec12p_Sar1p_Shl23p_Lst1p_Bet1p_Bos1p_complex)
   H2O + GTP + PAS_chr3_0409_OG_M1 → Phosphate + H+ + GDP + PAS_chr3_0409_OG_M1_COP_coated  (endoplasmic reticulum)

13278. PAS_chr3_0410 folding into c (PAS_chr3_0410_folding_c)
   PAS_chr3_0410_peptide → PAS_chr3_0410_folding  (cytoplasm)

13279. PAS_chr3_0410 Misfolding (PAS_chr3_0410_misfold_c)
   PAS_chr3_0410_folding → PAS_chr3_0410_misfolding  (cytoplasm)

13280. PAS_chr3_0410 Misfolding (PAS_chr3_0410_degradation_misfolding_c)
   PAS_chr3_0410_misfolding → PAS_chr3_0410_subunit  (cytoplasm)

13281. r_PAS_chr3_0410_subunit_degradation
   564 H2O + 564 ATP + PAS_chr3_0410_subunit → 564 H+ + 564 Phosphate + 12 L-Glutamine + 29 L-Glutamate + 564 ADP + 7 L-Methionine + 29 L-Serine + 40 L-Alanine + 23 L-Aspartate + 36 Glycine + 16 L-Asparagine + 16 L-Arginine + 3 L-Tryptophan + 11 L-Phenylalanine + 26 L-Lysine + 15 L-Tyrosine + 16 L-Threonine + 7 L-Cysteine + 41 L-Leucine + 16 L-Histidine + 34 L-Valine + 25 L-Proline + 33 L-Isoleucine  (cytoplasm)

13282. PAS_chr3_0417 folding into c (PAS_chr3_0417_folding_c)
   PAS_chr3_0417_peptide → PAS_chr3_0417_folding  (cytoplasm)

13283. PAS_chr3_0417 Misfolding (PAS_chr3_0417_misfold_c)
   PAS_chr3_0417_folding → PAS_chr3_0417_misfolding  (cytoplasm)

13284. PAS_chr3_0417 Misfolding (PAS_chr3_0417_degradation_misfolding_c)
   PAS_chr3_0417_misfolding → PAS_chr3_0417_subunit  (cytoplasm)

13285. r_PAS_chr3_0417_subunit_degradation
   605 H2O + 605 ATP + PAS_chr3_0417_subunit → 605 H+ + 605 Phosphate + 10 L-Glutamine + 28 L-Glutamate + 605 ADP + 9 L-Methionine + 42 L-Serine + 37 L-Alanine + 29 L-Aspartate + 25 Glycine + 27 L-Asparagine + 18 L-Arginine + 3 L-Tryptophan + 24 L-Phenylalanine + 27 L-Lysine + 18 L-Tyrosine + 32 L-Threonine + 14 L-Cysteine + 47 L-Leucine + 8 L-Histidine + 27 L-Valine + 17 L-Proline + 25 L-Isoleucine  (cytoplasm)

13286. PAS_chr3_0425_Post_translation_PSTA_sec_RAC_complex
   PAS_chr3_0425_peptide → PAS_chr3_0425_translocate_1  (cytoplasm)

13287. PAS_chr3_0425_Post_translation_PSTA_sec_Ssa1_Ydj1_Snl1_complex
   H2O + ATP + PAS_chr3_0425_translocate_1 → H+ + Phosphate + ADP + PAS_chr3_0425_translocate_2  (cytoplasm)

13288. PAS_chr3_0425_Post_translation_PSTA_sec_SEC61SEC63C_complex
   PAS_chr3_0425_translocate_2 → PAS_chr3_0425_translocate_3  (cytoplasm)

13289. PAS_chr3_0425_ERNG_NG_OSTC_complex ER N-glycosylation (PAS_chr3_0425_ERNG_NG_sec_OSTC_complex)
   3 (Glc)3(GlcNAc)2(Man)9(PP-Dol)1 + PAS_chr3_0425 → 3 Dolichyl phosphate + PAS_chr3_0425_G3M9  (endoplasmic reticulum)

13290. PAS_chr3_0425_ERNG_FLI_NG_Cwh41p_complex ER Glycan trimming I (PAS_chr3_0425_ERNG_FLI_NG_sec_Cwh41p_complex)
   3 H2O + PAS_chr3_0425_G3M9 → 3 D-Glucose + PAS_chr3_0425_G2M9  (endoplasmic reticulum)

13291. PAS_chr3_0425_ERNG_FLII_NG_Rot2p_complex ER Glycan trimming II (PAS_chr3_0425_ERNG_FLII_NG_sec_Rot2p_complex)
   3 H2O + PAS_chr3_0425_G2M9 → 3 D-Glucose + PAS_chr3_0425_G1M9  (endoplasmic reticulum)

13292. PAS_chr3_0425_ERNG_FLIII_NG_Rot2p_complex ER Glycan trimming III (PAS_chr3_0425_ERNG_FLIII_NG_sec_Rot2p_complex)
   3 H2O + PAS_chr3_0425_G1M9 → 3 D-Glucose + PAS_chr3_0425_M9  (endoplasmic reticulum)

13293. PAS_chr3_0425_ERNG_FLIV_NG_Mns1p_complex ER demanosylation I (PAS_chr3_0425_ERNG_FLIV_NG_sec_Mns1p_complex)
   3 H2O + PAS_chr3_0425_M9 → 3 D-Mannose + PAS_chr3_0425_M8  (endoplasmic reticulum)

13294. PAS_chr3_0425_M8_COPII_TransM_ERGL1B_sec_Sec12p_Sar1p_Sec23p_Sec24p_Bet1p_Bos1p_complex Pre budding complex forming for soluble proteins (PAS_chr3_0425_COPII_TransM_ERGL1B_sec_Sec12p_Sar1p_Sec23p_Sec24p_Bet1p_Bos1p_complex)
   H2O + GTP + PAS_chr3_0425_M8 → Phosphate + H+ + GDP + PAS_chr3_0425_M8_COP_coated  (endoplasmic reticulum)

13295. PAS_chr3_0425_M8_COPII_TransM_ERGL1B_sec_Sec12p_Sar1p_Shl23p_Lst1p_Bet1p_Bos1p_complex Pre budding complex forming for soluble proteins (PAS_chr3_0425_COPII_TransM_ERGL1B_sec_Sec12p_Sar1p_Shl23p_Lst1p_Bet1p_Bos1p_complex)
   H2O + GTP + PAS_chr3_0425_M8 → Phosphate + H+ + GDP + PAS_chr3_0425_M8_COP_coated  (endoplasmic reticulum)

13296. PAS chr3 0425 M9 ERAD misfold sec Kar2p complex (PAS_chr3_0425_misfold_ERAD_sec_Kar2p_complex)
   9 ATP + 9 H2O + PAS_chr3_0425_M9 → 9 ADP + 9 Phosphate + 9 H+ + PAS_chr3_0425_M9_misf  (endoplasmic reticulum)

13297. PAS chr3 0425 M9 ERAD2B (PAS_chr3_0425_ERAD2B)
   PAS_chr3_0425_M9_misf → PAS_chr3_0425_M9_misf_G1  (endoplasmic reticulum)

13298. PAS_chr3_0425_M9_ER demanosylation_s_ERAD3A_sec_Mns1p_complex (PAS_chr3_0425_ERAD3A_sec_Mns1p_complex)
   3 H2O + PAS_chr3_0425_M9_misf_G1 → 3 D-Mannose + PAS_chr3_0425_M9_misf_G2  (endoplasmic reticulum)

13299. PAS_chr3_0425_M9_ERNG_FL_NG_Htm1p_Pdi1P complex ER demanosylation (PAS_chr3_0425_ERAD4A_sec_Mnl1p_Pdi1p_complex)
   3 H2O + PAS_chr3_0425_M9_misf_G2 → 3 D-Mannose + PAS_chr3_0425_M9_misf_G3  (endoplasmic reticulum)

13300. PAS chr3 0425 M9 GPImisfoldII (PAS_chr3_0425_ERAD5B)
   PAS_chr3_0425_M9_misf_G3 → PAS_chr3_0425_M9_misf_G4  (endoplasmic reticulum)

13301. PAS chr3 0425 M9 sec Ubc6p Ubc7p Hrd1p Hrd3p Der1p complex (PAS_chr3_0425_ERADM_sec_Ubc6p_Ubc7p_Hrd1p_Hrd3p_Der1p_complex)
   PAS_chr3_0425_M9_misf_G4 → PAS_chr3_0425_M9_misf_G5  (endoplasmic reticulum)

13302. PAS chr3 0425 M9 ERADM2 sec Ubc6p Ubc7p Doa10p complex (PAS_chr3_0425_ERADM2_sec_Ubc6p_Ubc7p_Doa10p_complex)
   PAS_chr3_0425_M9_misf_G4 → PAS_chr3_0425_M9_misf_G5  (endoplasmic reticulum)

13303. PAS chr3 0425 M9 cycle accumulation (PAS_chr3_0425_cycle_accumulation)
   PAS_chr3_0425_M9_misf → PAS_chr3_0425_M9_misf2  (endoplasmic reticulum)

13304. PAS chr3 0425 M9 cycle accumulation sec acc kar2p complex (PAS_chr3_0425_cycle_accumulation_sec_acc_Kar2p_complex)
   90 ATP + 90 H2O + PAS_chr3_0425_M9_misf2 → 90 ADP + 90 Phosphate + 90 H+ + PAS_chr3_0425_M9_misfolding_acc  (endoplasmic reticulum)

13305. PAS_chr3_0428_Post_translation_PSTA_sec_RAC_complex
   PAS_chr3_0428_peptide → PAS_chr3_0428_translocate_1  (cytoplasm)

13306. PAS_chr3_0428_Post_translation_PSTA_sec_Ssa1_Ydj1_Snl1_complex
   H2O + ATP + PAS_chr3_0428_translocate_1 → H+ + Phosphate + ADP + PAS_chr3_0428_translocate_2  (cytoplasm)

13307. PAS_chr3_0428_Post_translation_PSTA_sec_SEC61SEC63C_complex
   PAS_chr3_0428_translocate_2 → PAS_chr3_0428_translocate_3  (cytoplasm)

13308. PAS_chr3_0440_Post_translation_PSTA_sec_RAC_complex
   PAS_chr3_0440_peptide → PAS_chr3_0440_translocate_1  (cytoplasm)

13309. PAS_chr3_0440_Post_translation_PSTA_sec_Ssa1_Ydj1_Snl1_complex
   H2O + ATP + PAS_chr3_0440_translocate_1 → H+ + Phosphate + ADP + PAS_chr3_0440_translocate_2  (cytoplasm)

13310. PAS_chr3_0440_Post_translation_PSTA_sec_SEC61SEC63C_complex
   PAS_chr3_0440_translocate_2 → PAS_chr3_0440_translocate_3  (cytoplasm)

13311. PAS_chr3_0440_ERNG_NG_OSTC_complex ER N-glycosylation (PAS_chr3_0440_ERNG_NG_sec_OSTC_complex)
   2 (Glc)3(GlcNAc)2(Man)9(PP-Dol)1 + PAS_chr3_0440 → 2 Dolichyl phosphate + PAS_chr3_0440_G3M9  (endoplasmic reticulum)

13312. PAS_chr3_0440_ERNG_FLI_NG_Cwh41p_complex ER Glycan trimming I (PAS_chr3_0440_ERNG_FLI_NG_sec_Cwh41p_complex)
   2 H2O + PAS_chr3_0440_G3M9 → 2 D-Glucose + PAS_chr3_0440_G2M9  (endoplasmic reticulum)

13313. PAS_chr3_0440_ERNG_FLII_NG_Rot2p_complex ER Glycan trimming II (PAS_chr3_0440_ERNG_FLII_NG_sec_Rot2p_complex)
   2 H2O + PAS_chr3_0440_G2M9 → 2 D-Glucose + PAS_chr3_0440_G1M9  (endoplasmic reticulum)

13314. PAS_chr3_0440_ERNG_FLIII_NG_Rot2p_complex ER Glycan trimming III (PAS_chr3_0440_ERNG_FLIII_NG_sec_Rot2p_complex)
   2 H2O + PAS_chr3_0440_G1M9 → 2 D-Glucose + PAS_chr3_0440_M9  (endoplasmic reticulum)

13315. PAS_chr3_0440_ERNG_FLIV_NG_Mns1p_complex ER demanosylation I (PAS_chr3_0440_ERNG_FLIV_NG_sec_Mns1p_complex)
   2 H2O + PAS_chr3_0440_M9 → 2 D-Mannose + PAS_chr3_0440_M8  (endoplasmic reticulum)

13316. PAS_chr3_0440_M8_COPII_TransM_ERGL1B_sec_Sec12p_Sar1p_Sec23p_Sec24p_Bet1p_Bos1p_complex Pre budding complex forming for soluble proteins (PAS_chr3_0440_COPII_TransM_ERGL1B_sec_Sec12p_Sar1p_Sec23p_Sec24p_Bet1p_Bos1p_complex)
   H2O + GTP + PAS_chr3_0440_M8 → Phosphate + H+ + GDP + PAS_chr3_0440_M8_COP_coated  (endoplasmic reticulum)

13317. PAS_chr3_0440_M8_COPII_TransM_ERGL1B_sec_Sec12p_Sar1p_Shl23p_Lst1p_Bet1p_Bos1p_complex Pre budding complex forming for soluble proteins (PAS_chr3_0440_COPII_TransM_ERGL1B_sec_Sec12p_Sar1p_Shl23p_Lst1p_Bet1p_Bos1p_complex)
   H2O + GTP + PAS_chr3_0440_M8 → Phosphate + H+ + GDP + PAS_chr3_0440_M8_COP_coated  (endoplasmic reticulum)

13318. PAS chr3 0440 M9 ERAD misfold sec Kar2p complex (PAS_chr3_0440_misfold_ERAD_sec_Kar2p_complex)
   14 ATP + 14 H2O + PAS_chr3_0440_M9 → 14 ADP + 14 Phosphate + 14 H+ + PAS_chr3_0440_M9_misf  (endoplasmic reticulum)

13319. PAS chr3 0440 M9 ERAD2B (PAS_chr3_0440_ERAD2B)
   PAS_chr3_0440_M9_misf → PAS_chr3_0440_M9_misf_G1  (endoplasmic reticulum)

13320. PAS_chr3_0440_M9_ER demanosylation_s_ERAD3A_sec_Mns1p_complex (PAS_chr3_0440_ERAD3A_sec_Mns1p_complex)
   2 H2O + PAS_chr3_0440_M9_misf_G1 → 2 D-Mannose + PAS_chr3_0440_M9_misf_G2  (endoplasmic reticulum)

13321. PAS_chr3_0440_M9_ERNG_FL_NG_Htm1p_Pdi1P complex ER demanosylation (PAS_chr3_0440_ERAD4A_sec_Mnl1p_Pdi1p_complex)
   2 H2O + PAS_chr3_0440_M9_misf_G2 → 2 D-Mannose + PAS_chr3_0440_M9_misf_G3  (endoplasmic reticulum)

13322. PAS chr3 0440 M9 GPImisfoldII (PAS_chr3_0440_ERAD5B)
   PAS_chr3_0440_M9_misf_G3 → PAS_chr3_0440_M9_misf_G4  (endoplasmic reticulum)

13323. PAS_chr3_0440_M9_Survaliancecplx formation of misfoled protein_Yos9p_Hrd3p_Hrd1p_Usa1p_Der1p (PAS_chr3_0440_ERADL_sec_Ubc6p_Ubc7p_Yos9p_Hrd1p_Hrd3p_Der1p_Usa1p_complex)
   PAS_chr3_0440_M9_misf_G4 → PAS_chr3_0440_M9_misf_G5  (endoplasmic reticulum)

13324. PAS chr3 0440 M9 cycle accumulation (PAS_chr3_0440_cycle_accumulation)
   PAS_chr3_0440_M9_misf → PAS_chr3_0440_M9_misf2  (endoplasmic reticulum)

13325. PAS chr3 0440 M9 cycle accumulation sec acc kar2p complex (PAS_chr3_0440_cycle_accumulation_sec_acc_Kar2p_complex)
   140 ATP + 140 H2O + PAS_chr3_0440_M9_misf2 → 140 ADP + 140 Phosphate + 140 H+ + PAS_chr3_0440_M9_misfolding_acc  (endoplasmic reticulum)

13326. PAS_chr3_0446 folding into c (PAS_chr3_0446_folding_c)
   PAS_chr3_0446_peptide → PAS_chr3_0446_folding  (cytoplasm)

13327. PAS_chr3_0446 Misfolding (PAS_chr3_0446_misfold_c)
   PAS_chr3_0446_folding → PAS_chr3_0446_misfolding  (cytoplasm)

13328. PAS_chr3_0446 Misfolding (PAS_chr3_0446_degradation_misfolding_c)
   PAS_chr3_0446_misfolding → PAS_chr3_0446_subunit  (cytoplasm)

13329. r_PAS_chr3_0446_subunit_degradation
   460 H2O + 460 ATP + PAS_chr3_0446_subunit → 460 H+ + 460 Phosphate + 11 L-Glutamine + 21 L-Glutamate + 460 ADP + 3 L-Methionine + 24 L-Serine + 31 L-Alanine + 26 L-Aspartate + 14 Glycine + 19 L-Asparagine + 10 L-Arginine + 3 L-Tryptophan + 13 L-Phenylalanine + 33 L-Lysine + 9 L-Tyrosine + 21 L-Threonine + L-Cysteine + 35 L-Leucine + 7 L-Histidine + 36 L-Valine + 18 L-Proline + 20 L-Isoleucine  (cytoplasm)

13330. PAS_chr3_0447 folding into c (PAS_chr3_0447_folding_c)
   PAS_chr3_0447_peptide → PAS_chr3_0447_folding  (cytoplasm)

13331. PAS_chr3_0447 Misfolding (PAS_chr3_0447_misfold_c)
   PAS_chr3_0447_folding → PAS_chr3_0447_misfolding  (cytoplasm)

13332. PAS_chr3_0447 Misfolding (PAS_chr3_0447_degradation_misfolding_c)
   PAS_chr3_0447_misfolding → PAS_chr3_0447_subunit  (cytoplasm)

13333. r_PAS_chr3_0447_subunit_degradation
   460 H2O + 460 ATP + PAS_chr3_0447_subunit → 460 H+ + 460 Phosphate + 10 L-Glutamine + 23 L-Glutamate + 460 ADP + 3 L-Methionine + 26 L-Serine + 29 L-Alanine + 26 L-Aspartate + 12 Glycine + 19 L-Asparagine + 13 L-Arginine + 3 L-Tryptophan + 17 L-Phenylalanine + 31 L-Lysine + 9 L-Tyrosine + 19 L-Threonine + 37 L-Leucine + 6 L-Histidine + 34 L-Valine + 19 L-Proline + 19 L-Isoleucine  (cytoplasm)

13334. PAS_chr3_0448 folding into c (PAS_chr3_0448_folding_c)
   PAS_chr3_0448_peptide → PAS_chr3_0448_folding  (cytoplasm)

13335. PAS_chr3_0448 Misfolding (PAS_chr3_0448_misfold_c)
   PAS_chr3_0448_folding → PAS_chr3_0448_misfolding  (cytoplasm)

13336. PAS_chr3_0448 Misfolding (PAS_chr3_0448_degradation_misfolding_c)
   PAS_chr3_0448_misfolding → PAS_chr3_0448_subunit  (cytoplasm)

13337. r_PAS_chr3_0448_subunit_degradation
   460 H2O + 460 ATP + PAS_chr3_0448_subunit → 460 H+ + 460 Phosphate + 11 L-Glutamine + 20 L-Glutamate + 460 ADP + 4 L-Methionine + 22 L-Serine + 29 L-Alanine + 28 L-Aspartate + 15 Glycine + 19 L-Asparagine + 13 L-Arginine + 3 L-Tryptophan + 16 L-Phenylalanine + 30 L-Lysine + 8 L-Tyrosine + 22 L-Threonine + L-Cysteine + 37 L-Leucine + 6 L-Histidine + 37 L-Valine + 19 L-Proline + 15 L-Isoleucine  (cytoplasm)

13338. PAS_chr3_0449 folding into c (PAS_chr3_0449_folding_c)
   PAS_chr3_0449_peptide → PAS_chr3_0449_folding  (cytoplasm)

13339. PAS_chr3_0449 Misfolding (PAS_chr3_0449_misfold_c)
   PAS_chr3_0449_folding → PAS_chr3_0449_misfolding  (cytoplasm)

13340. PAS_chr3_0449 Misfolding (PAS_chr3_0449_degradation_misfolding_c)
   PAS_chr3_0449_misfolding → PAS_chr3_0449_subunit  (cytoplasm)

13341. r_PAS_chr3_0449_subunit_degradation
   460 H2O + 460 ATP + PAS_chr3_0449_subunit → 460 H+ + 460 Phosphate + 11 L-Glutamine + 22 L-Glutamate + 460 ADP + 2 L-Methionine + 28 L-Serine + 28 L-Alanine + 25 L-Aspartate + 15 Glycine + 20 L-Asparagine + 11 L-Arginine + 3 L-Tryptophan + 16 L-Phenylalanine + 32 L-Lysine + 9 L-Tyrosine + 20 L-Threonine + 34 L-Leucine + 7 L-Histidine + 36 L-Valine + 17 L-Proline + 19 L-Isoleucine  (cytoplasm)

13342. PAS_chr3_0454_Post_translation_PSTA_sec_RAC_complex
   PAS_chr3_0454_peptide → PAS_chr3_0454_translocate_1  (cytoplasm)

13343. PAS_chr3_0454_Post_translation_PSTA_sec_Ssa1_Ydj1_Snl1_complex
   H2O + ATP + PAS_chr3_0454_translocate_1 → H+ + Phosphate + ADP + PAS_chr3_0454_translocate_2  (cytoplasm)

13344. PAS_chr3_0454_Post_translation_PSTA_sec_SEC61SEC63C_complex
   PAS_chr3_0454_translocate_2 → PAS_chr3_0454_translocate_3  (cytoplasm)

13345. PAS_chr3_0454_OG_EROG_Pmt2p_Pmt5p_Pmt1p_Pmt6p_Pmt4p_complex ER O-glycosylation (PAS_chr3_0454_OG_EROG_sec_Pmt2p_Pmt5p_Pmt1p_Pmt6p_Pmt4p_complex)
   Dolichyl phosphate D-mannose + PAS_chr3_0454 → Dolichyl phosphate + PAS_chr3_0454_OG_M1  (endoplasmic reticulum)

13346. PAS_chr3_0454_OG_M1_ERNG_NG_OSTC_complex ER N-glycosylation (PAS_chr3_0454_ERNG_NG_sec_OSTC_complex)
   2 (Glc)3(GlcNAc)2(Man)9(PP-Dol)1 + PAS_chr3_0454_OG_M1 → 2 Dolichyl phosphate + PAS_chr3_0454_OG_M1_G3M9  (endoplasmic reticulum)

13347. PAS_chr3_0454_OG_M1_ERNG_FLI_NG_Cwh41p_complex ER Glycan trimming I (PAS_chr3_0454_ERNG_FLI_NG_sec_Cwh41p_complex)
   2 H2O + PAS_chr3_0454_OG_M1_G3M9 → 2 D-Glucose + PAS_chr3_0454_OG_M1_G2M9  (endoplasmic reticulum)

13348. PAS_chr3_0454_OG_M1_ERNG_FLII_NG_Rot2p_complex ER Glycan trimming II (PAS_chr3_0454_ERNG_FLII_NG_sec_Rot2p_complex)
   2 H2O + PAS_chr3_0454_OG_M1_G2M9 → 2 D-Glucose + PAS_chr3_0454_OG_M1_G1M9  (endoplasmic reticulum)

13349. PAS_chr3_0454_OG_M1_ERNG_FLIII_NG_Rot2p_complex ER Glycan trimming III (PAS_chr3_0454_ERNG_FLIII_NG_sec_Rot2p_complex)
   2 H2O + PAS_chr3_0454_OG_M1_G1M9 → 2 D-Glucose + PAS_chr3_0454_OG_M1_M9  (endoplasmic reticulum)

13350. PAS_chr3_0454_OG_M1_ERNG_FLIV_NG_Mns1p_complex ER demanosylation I (PAS_chr3_0454_ERNG_FLIV_NG_sec_Mns1p_complex)
   2 H2O + PAS_chr3_0454_OG_M1_M9 → 2 D-Mannose + PAS_chr3_0454_OG_M1_M8  (endoplasmic reticulum)

13351. PAS_chr3_0454_OG_M1_M8_COPII_TransM_ERGL1B_sec_Sec12p_Sar1p_Sec23p_Sec24p_Bet1p_Bos1p_complex Pre budding complex forming for soluble proteins (PAS_chr3_0454_COPII_TransM_ERGL1B_sec_Sec12p_Sar1p_Sec23p_Sec24p_Bet1p_Bos1p_complex)
   H2O + GTP + PAS_chr3_0454_OG_M1_M8 → Phosphate + H+ + GDP + PAS_chr3_0454_OG_M1_M8_COP_coated  (endoplasmic reticulum)

13352. PAS_chr3_0454_OG_M1_M8_COPII_TransM_ERGL1B_sec_Sec12p_Sar1p_Shl23p_Lst1p_Bet1p_Bos1p_complex Pre budding complex forming for soluble proteins (PAS_chr3_0454_COPII_TransM_ERGL1B_sec_Sec12p_Sar1p_Shl23p_Lst1p_Bet1p_Bos1p_complex)
   H2O + GTP + PAS_chr3_0454_OG_M1_M8 → Phosphate + H+ + GDP + PAS_chr3_0454_OG_M1_M8_COP_coated  (endoplasmic reticulum)

13353. PAS chr3 0454 OG M1 M9 ERAD misfold sec Kar2p complex (PAS_chr3_0454_misfold_ERAD_sec_Kar2p_complex)
   7 ATP + 7 H2O + PAS_chr3_0454_OG_M1_M9 → 7 ADP + 7 Phosphate + 7 H+ + PAS_chr3_0454_OG_M1_M9_misf  (endoplasmic reticulum)

13354. PAS chr3 0454 OG M1 M9 ERAD2B (PAS_chr3_0454_ERAD2B)
   PAS_chr3_0454_OG_M1_M9_misf → PAS_chr3_0454_OG_M1_M9_misf_G1  (endoplasmic reticulum)

13355. PAS_chr3_0454_OG_M1_M9_ER demanosylation_s_ERAD3A_sec_Mns1p_complex (PAS_chr3_0454_ERAD3A_sec_Mns1p_complex)
   2 H2O + PAS_chr3_0454_OG_M1_M9_misf_G1 → 2 D-Mannose + PAS_chr3_0454_OG_M1_M9_misf_G2  (endoplasmic reticulum)

13356. PAS_chr3_0454_OG_M1_M9_ERNG_FL_NG_Htm1p_Pdi1P complex ER demanosylation (PAS_chr3_0454_ERAD4A_sec_Mnl1p_Pdi1p_complex)
   2 H2O + PAS_chr3_0454_OG_M1_M9_misf_G2 → 2 D-Mannose + PAS_chr3_0454_OG_M1_M9_misf_G3  (endoplasmic reticulum)

13357. PAS chr3 0454 OG M1 M9 GPImisfoldII (PAS_chr3_0454_ERAD5B)
   PAS_chr3_0454_OG_M1_M9_misf_G3 → PAS_chr3_0454_OG_M1_M9_misf_G4  (endoplasmic reticulum)

13358. PAS chr3 0454 OG M1 M9 sec Ubc6p Ubc7p Hrd1p Hrd3p Der1p complex (PAS_chr3_0454_ERADM_sec_Ubc6p_Ubc7p_Hrd1p_Hrd3p_Der1p_complex)
   PAS_chr3_0454_OG_M1_M9_misf_G4 → PAS_chr3_0454_OG_M1_M9_misf_G5  (endoplasmic reticulum)

13359. PAS chr3 0454 OG M1 M9 ERADM2 sec Ubc6p Ubc7p Doa10p complex (PAS_chr3_0454_ERADM2_sec_Ubc6p_Ubc7p_Doa10p_complex)
   PAS_chr3_0454_OG_M1_M9_misf_G4 → PAS_chr3_0454_OG_M1_M9_misf_G5  (endoplasmic reticulum)

13360. PAS chr3 0454 OG M1 M9 cycle accumulation (PAS_chr3_0454_cycle_accumulation)
   PAS_chr3_0454_OG_M1_M9_misf → PAS_chr3_0454_OG_M1_M9_misf2  (endoplasmic reticulum)

13361. PAS chr3 0454 OG M1 M9 cycle accumulation sec acc kar2p complex (PAS_chr3_0454_cycle_accumulation_sec_acc_Kar2p_complex)
   70 ATP + 70 H2O + PAS_chr3_0454_OG_M1_M9_misf2 → 70 ADP + 70 Phosphate + 70 H+ + PAS_chr3_0454_OG_M1_M9_misfolding_acc  (endoplasmic reticulum)

13362. PAS_chr3_0456 folding into c (PAS_chr3_0456_folding_c)
   PAS_chr3_0456_peptide → PAS_chr3_0456_folding  (cytoplasm)

13363. PAS_chr3_0456 Misfolding (PAS_chr3_0456_misfold_c)
   PAS_chr3_0456_folding → PAS_chr3_0456_misfolding  (cytoplasm)

13364. PAS_chr3_0456 Misfolding (PAS_chr3_0456_degradation_misfolding_c)
   PAS_chr3_0456_misfolding → PAS_chr3_0456_subunit  (cytoplasm)

13365. r_PAS_chr3_0456_subunit_degradation
   728 H2O + 728 ATP + PAS_chr3_0456_subunit → 728 H+ + 728 Phosphate + 23 L-Glutamine + 37 L-Glutamate + 728 ADP + 9 L-Methionine + 38 L-Serine + 55 L-Alanine + 27 L-Aspartate + 38 Glycine + 33 L-Asparagine + 13 L-Arginine + 8 L-Tryptophan + 40 L-Phenylalanine + 38 L-Lysine + 13 L-Tyrosine + 39 L-Threonine + 48 L-Leucine + 19 L-Histidine + 38 L-Valine + 19 L-Proline + 26 L-Isoleucine  (cytoplasm)

13366. PAS_chr3_0467_Post_translation_PSTA_sec_RAC_complex
   PAS_chr3_0467_peptide → PAS_chr3_0467_translocate_1  (cytoplasm)

13367. PAS_chr3_0467_Post_translation_PSTA_sec_Ssa1_Ydj1_Snl1_complex
   H2O + ATP + PAS_chr3_0467_translocate_1 → H+ + Phosphate + ADP + PAS_chr3_0467_translocate_2  (cytoplasm)

13368. PAS_chr3_0467_Post_translation_PSTA_sec_SEC61SEC63C_complex
   PAS_chr3_0467_translocate_2 → PAS_chr3_0467_translocate_3  (cytoplasm)

13369. PAS_chr3_0471 folding into c (PAS_chr3_0471_folding_c)
   PAS_chr3_0471_peptide → PAS_chr3_0471_folding  (cytoplasm)

13370. PAS_chr3_0471 Misfolding (PAS_chr3_0471_misfold_c)
   PAS_chr3_0471_folding → PAS_chr3_0471_misfolding  (cytoplasm)

13371. PAS_chr3_0471 Misfolding (PAS_chr3_0471_degradation_misfolding_c)
   PAS_chr3_0471_misfolding → PAS_chr3_0471_subunit  (cytoplasm)

13372. r_PAS_chr3_0471_subunit_degradation
   462 H2O + 462 ATP + PAS_chr3_0471_subunit → 462 H+ + 462 Phosphate + 11 L-Glutamine + 29 L-Glutamate + 462 ADP + 6 L-Methionine + 27 L-Serine + 24 L-Alanine + 20 L-Aspartate + 30 Glycine + 11 L-Asparagine + 19 L-Arginine + 2 L-Tryptophan + 12 L-Phenylalanine + 23 L-Lysine + 4 L-Tyrosine + 11 L-Threonine + 10 L-Cysteine + 33 L-Leucine + 5 L-Histidine + 33 L-Valine + 20 L-Proline + 27 L-Isoleucine  (cytoplasm)

13373. PAS_chr3_0489_Post_translation_PSTA_sec_RAC_complex
   PAS_chr3_0489_peptide → PAS_chr3_0489_translocate_1  (cytoplasm)

13374. PAS_chr3_0489_Post_translation_PSTA_sec_Ssa1_Ydj1_Snl1_complex
   H2O + ATP + PAS_chr3_0489_translocate_1 → H+ + Phosphate + ADP + PAS_chr3_0489_translocate_2  (cytoplasm)

13375. PAS_chr3_0489_Post_translation_PSTA_sec_SEC61SEC63C_complex
   PAS_chr3_0489_translocate_2 → PAS_chr3_0489_translocate_3  (cytoplasm)

13376. PAS_chr3_0506 folding into c (PAS_chr3_0506_folding_c)
   PAS_chr3_0506_peptide → PAS_chr3_0506_folding  (cytoplasm)

13377. PAS_chr3_0506 Misfolding (PAS_chr3_0506_misfold_c)
   PAS_chr3_0506_folding → PAS_chr3_0506_misfolding  (cytoplasm)

13378. PAS_chr3_0506 Misfolding (PAS_chr3_0506_degradation_misfolding_c)
   PAS_chr3_0506_misfolding → PAS_chr3_0506_subunit  (cytoplasm)

13379. r_PAS_chr3_0506_subunit_degradation
   2008 H2O + 2008 ATP + PAS_chr3_0506_subunit → 2008 H+ + 2008 Phosphate + 37 L-Glutamine + 93 L-Glutamate + 2008 ADP + 30 L-Methionine + 119 L-Serine + 107 L-Alanine + 92 L-Aspartate + 114 Glycine + 67 L-Asparagine + 61 L-Arginine + 13 L-Tryptophan + 62 L-Phenylalanine + 111 L-Lysine + 44 L-Tyrosine + 100 L-Threonine + 17 L-Cysteine + 146 L-Leucine + 39 L-Histidine + 123 L-Valine + 61 L-Proline + 110 L-Isoleucine  (cytoplasm)

13380. PAS_chr3_0507_Post_translation_PSTA_sec_RAC_complex
   PAS_chr3_0507_peptide → PAS_chr3_0507_translocate_1  (cytoplasm)

13381. PAS_chr3_0507_Post_translation_PSTA_sec_Ssa1_Ydj1_Snl1_complex
   H2O + ATP + PAS_chr3_0507_translocate_1 → H+ + Phosphate + ADP + PAS_chr3_0507_translocate_2  (cytoplasm)

13382. PAS_chr3_0507_Post_translation_PSTA_sec_SEC61SEC63C_complex
   PAS_chr3_0507_translocate_2 → PAS_chr3_0507_translocate_3  (cytoplasm)

13383. PAS_chr3_0507_ERNG_NG_OSTC_complex ER N-glycosylation (PAS_chr3_0507_ERNG_NG_sec_OSTC_complex)
   (Glc)3(GlcNAc)2(Man)9(PP-Dol)1 + PAS_chr3_0507 → Dolichyl phosphate + PAS_chr3_0507_G3M9  (endoplasmic reticulum)

13384. PAS_chr3_0507_ERNG_FLI_NG_Cwh41p_complex ER Glycan trimming I (PAS_chr3_0507_ERNG_FLI_NG_sec_Cwh41p_complex)
   H2O + PAS_chr3_0507_G3M9 → D-Glucose + PAS_chr3_0507_G2M9  (endoplasmic reticulum)

13385. PAS_chr3_0507_ERNG_FLII_NG_Rot2p_complex ER Glycan trimming II (PAS_chr3_0507_ERNG_FLII_NG_sec_Rot2p_complex)
   H2O + PAS_chr3_0507_G2M9 → D-Glucose + PAS_chr3_0507_G1M9  (endoplasmic reticulum)

13386. PAS_chr3_0507_ERNG_FLIII_NG_Rot2p_complex ER Glycan trimming III (PAS_chr3_0507_ERNG_FLIII_NG_sec_Rot2p_complex)
   H2O + PAS_chr3_0507_G1M9 → D-Glucose + PAS_chr3_0507_M9  (endoplasmic reticulum)

13387. PAS_chr3_0507_ERNG_FLIV_NG_Mns1p_complex ER demanosylation I (PAS_chr3_0507_ERNG_FLIV_NG_sec_Mns1p_complex)
   H2O + PAS_chr3_0507_M9 → D-Mannose + PAS_chr3_0507_M8  (endoplasmic reticulum)

13388. PAS_chr3_0507_M8_s_COPII_normal_ERGL1A_sec_Sec12p_Sar1p_Sec23p_Sec24p_Erv29p_Bet1p_Bos1p_complex Pre budding complex forming for soluble proteins (PAS_chr3_0507_COPII_normal_ERGL1A_sec_Sec12p_Sar1p_Sec23p_Sec24p_Erv29p_Bet1p_Bos1p_complex)
   H2O + GTP + PAS_chr3_0507_M8 → Phosphate + H+ + GDP + PAS_chr3_0507_M8_COP_coated  (endoplasmic reticulum)

13389. PAS_chr3_0507_M8_s_COPII_normal_ERGL1A_sec_Sec12p_Sar1p_Shl23p_Lst1p_Erv29p_Bet1p_Bos1p_complex Pre budding complex forming for soluble proteins (PAS_chr3_0507_COPII_normal_ERGL1A_sec_Sec12p_Sar1p_Shl23p_Lst1p_Erv29p_Bet1p_Bos1p_complex)
   H2O + GTP + PAS_chr3_0507_M8 → Phosphate + H+ + GDP + PAS_chr3_0507_M8_COP_coated  (endoplasmic reticulum)

13390. PAS chr3 0507 M9 ERAD misfold sec Kar2p complex (PAS_chr3_0507_misfold_ERAD_sec_Kar2p_complex)
   13 ATP + 13 H2O + PAS_chr3_0507_M9 → 13 ADP + 13 Phosphate + 13 H+ + PAS_chr3_0507_M9_misf  (endoplasmic reticulum)

13391. PAS chr3 0507 M9 ERAD2B (PAS_chr3_0507_ERAD2B)
   PAS_chr3_0507_M9_misf → PAS_chr3_0507_M9_misf_G1  (endoplasmic reticulum)

13392. PAS_chr3_0507_M9_ER demanosylation_s_ERAD3A_sec_Mns1p_complex (PAS_chr3_0507_ERAD3A_sec_Mns1p_complex)
   H2O + PAS_chr3_0507_M9_misf_G1 → D-Mannose + PAS_chr3_0507_M9_misf_G2  (endoplasmic reticulum)

13393. PAS_chr3_0507_M9_ERNG_FL_NG_Htm1p_Pdi1P complex ER demanosylation (PAS_chr3_0507_ERAD4A_sec_Mnl1p_Pdi1p_complex)
   H2O + PAS_chr3_0507_M9_misf_G2 → D-Mannose + PAS_chr3_0507_M9_misf_G3  (endoplasmic reticulum)

13394. PAS chr3 0507 M9 GPImisfoldII (PAS_chr3_0507_ERAD5B)
   PAS_chr3_0507_M9_misf_G3 → PAS_chr3_0507_M9_misf_G4  (endoplasmic reticulum)

13395. PAS_chr3_0507_M9_Survaliancecplx formation of misfoled protein_Yos9p_Hrd3p_Hrd1p_Usa1p_Der1p (PAS_chr3_0507_ERADL_sec_Ubc6p_Ubc7p_Yos9p_Hrd1p_Hrd3p_Der1p_Usa1p_complex)
   PAS_chr3_0507_M9_misf_G4 → PAS_chr3_0507_M9_misf_G5  (endoplasmic reticulum)

13396. PAS chr3 0507 M9 cycle accumulation (PAS_chr3_0507_cycle_accumulation)
   PAS_chr3_0507_M9_misf → PAS_chr3_0507_M9_misf2  (endoplasmic reticulum)

13397. PAS chr3 0507 M9 cycle accumulation sec acc kar2p complex (PAS_chr3_0507_cycle_accumulation_sec_acc_Kar2p_complex)
   130 ATP + 130 H2O + PAS_chr3_0507_M9_misf2 → 130 ADP + 130 Phosphate + 130 H+ + PAS_chr3_0507_M9_misfolding_acc  (endoplasmic reticulum)

13398. PAS_chr3_0510 folding into c (PAS_chr3_0510_folding_c)
   PAS_chr3_0510_peptide → PAS_chr3_0510_folding  (cytoplasm)

13399. PAS_chr3_0510 Misfolding (PAS_chr3_0510_misfold_c)
   PAS_chr3_0510_folding → PAS_chr3_0510_misfolding  (cytoplasm)

13400. PAS_chr3_0510 Misfolding (PAS_chr3_0510_degradation_misfolding_c)
   PAS_chr3_0510_misfolding → PAS_chr3_0510_subunit  (cytoplasm)

13401. r_PAS_chr3_0510_subunit_degradation
   725 H2O + 725 ATP + PAS_chr3_0510_subunit → 725 H+ + 725 Phosphate + 30 L-Glutamine + 60 L-Glutamate + 725 ADP + 9 L-Methionine + 53 L-Serine + 26 L-Alanine + 40 L-Aspartate + 19 Glycine + 31 L-Asparagine + 34 L-Arginine + L-Tryptophan + 14 L-Phenylalanine + 56 L-Lysine + 20 L-Tyrosine + 31 L-Threonine + 3 L-Cysteine + 51 L-Leucine + 14 L-Histidine + 14 L-Valine + 20 L-Proline + 33 L-Isoleucine  (cytoplasm)

13402. PAS_chr3_0511_Post_translation_PSTA_sec_RAC_complex
   PAS_chr3_0511_peptide → PAS_chr3_0511_translocate_1  (cytoplasm)

13403. PAS_chr3_0511_Post_translation_PSTA_sec_Ssa1_Ydj1_Snl1_complex
   H2O + ATP + PAS_chr3_0511_translocate_1 → H+ + Phosphate + ADP + PAS_chr3_0511_translocate_2  (cytoplasm)

13404. PAS_chr3_0511_Post_translation_PSTA_sec_SEC61SEC63C_complex
   PAS_chr3_0511_translocate_2 → PAS_chr3_0511_translocate_3  (cytoplasm)

13405. PAS_chr3_0511_ERNG_NG_OSTC_complex ER N-glycosylation (PAS_chr3_0511_ERNG_NG_sec_OSTC_complex)
   (Glc)3(GlcNAc)2(Man)9(PP-Dol)1 + PAS_chr3_0511 → Dolichyl phosphate + PAS_chr3_0511_G3M9  (endoplasmic reticulum)

13406. PAS_chr3_0511_ERNG_FLI_NG_Cwh41p_complex ER Glycan trimming I (PAS_chr3_0511_ERNG_FLI_NG_sec_Cwh41p_complex)
   H2O + PAS_chr3_0511_G3M9 → D-Glucose + PAS_chr3_0511_G2M9  (endoplasmic reticulum)

13407. PAS_chr3_0511_ERNG_FLII_NG_Rot2p_complex ER Glycan trimming II (PAS_chr3_0511_ERNG_FLII_NG_sec_Rot2p_complex)
   H2O + PAS_chr3_0511_G2M9 → D-Glucose + PAS_chr3_0511_G1M9  (endoplasmic reticulum)

13408. PAS_chr3_0511_ERNG_FLIII_NG_Rot2p_complex ER Glycan trimming III (PAS_chr3_0511_ERNG_FLIII_NG_sec_Rot2p_complex)
   H2O + PAS_chr3_0511_G1M9 → D-Glucose + PAS_chr3_0511_M9  (endoplasmic reticulum)

13409. PAS_chr3_0511_ERNG_FLIV_NG_Mns1p_complex ER demanosylation I (PAS_chr3_0511_ERNG_FLIV_NG_sec_Mns1p_complex)
   H2O + PAS_chr3_0511_M9 → D-Mannose + PAS_chr3_0511_M8  (endoplasmic reticulum)

13410. PAS_chr3_0511_M8_COPII_TransM_ERGL1B_sec_Sec12p_Sar1p_Sec23p_Sec24p_Bet1p_Bos1p_complex Pre budding complex forming for soluble proteins (PAS_chr3_0511_COPII_TransM_ERGL1B_sec_Sec12p_Sar1p_Sec23p_Sec24p_Bet1p_Bos1p_complex)
   H2O + GTP + PAS_chr3_0511_M8 → Phosphate + H+ + GDP + PAS_chr3_0511_M8_COP_coated  (endoplasmic reticulum)

13411. PAS_chr3_0511_M8_COPII_TransM_ERGL1B_sec_Sec12p_Sar1p_Shl23p_Lst1p_Bet1p_Bos1p_complex Pre budding complex forming for soluble proteins (PAS_chr3_0511_COPII_TransM_ERGL1B_sec_Sec12p_Sar1p_Shl23p_Lst1p_Bet1p_Bos1p_complex)
   H2O + GTP + PAS_chr3_0511_M8 → Phosphate + H+ + GDP + PAS_chr3_0511_M8_COP_coated  (endoplasmic reticulum)

13412. PAS chr3 0511 M9 ERAD misfold sec Kar2p complex (PAS_chr3_0511_misfold_ERAD_sec_Kar2p_complex)
   14 ATP + 14 H2O + PAS_chr3_0511_M9 → 14 ADP + 14 Phosphate + 14 H+ + PAS_chr3_0511_M9_misf  (endoplasmic reticulum)

13413. PAS chr3 0511 M9 ERAD2B (PAS_chr3_0511_ERAD2B)
   PAS_chr3_0511_M9_misf → PAS_chr3_0511_M9_misf_G1  (endoplasmic reticulum)

13414. PAS_chr3_0511_M9_ER demanosylation_s_ERAD3A_sec_Mns1p_complex (PAS_chr3_0511_ERAD3A_sec_Mns1p_complex)
   H2O + PAS_chr3_0511_M9_misf_G1 → D-Mannose + PAS_chr3_0511_M9_misf_G2  (endoplasmic reticulum)

13415. PAS_chr3_0511_M9_ERNG_FL_NG_Htm1p_Pdi1P complex ER demanosylation (PAS_chr3_0511_ERAD4A_sec_Mnl1p_Pdi1p_complex)
   H2O + PAS_chr3_0511_M9_misf_G2 → D-Mannose + PAS_chr3_0511_M9_misf_G3  (endoplasmic reticulum)

13416. PAS chr3 0511 M9 GPImisfoldII (PAS_chr3_0511_ERAD5B)
   PAS_chr3_0511_M9_misf_G3 → PAS_chr3_0511_M9_misf_G4  (endoplasmic reticulum)

13417. PAS_chr3_0511_M9_Survaliancecplx formation of misfoled protein_Yos9p_Hrd3p_Hrd1p_Usa1p_Der1p (PAS_chr3_0511_ERADL_sec_Ubc6p_Ubc7p_Yos9p_Hrd1p_Hrd3p_Der1p_Usa1p_complex)
   PAS_chr3_0511_M9_misf_G4 → PAS_chr3_0511_M9_misf_G5  (endoplasmic reticulum)

13418. PAS chr3 0511 M9 cycle accumulation (PAS_chr3_0511_cycle_accumulation)
   PAS_chr3_0511_M9_misf → PAS_chr3_0511_M9_misf2  (endoplasmic reticulum)

13419. PAS chr3 0511 M9 cycle accumulation sec acc kar2p complex (PAS_chr3_0511_cycle_accumulation_sec_acc_Kar2p_complex)
   140 ATP + 140 H2O + PAS_chr3_0511_M9_misf2 → 140 ADP + 140 Phosphate + 140 H+ + PAS_chr3_0511_M9_misfolding_acc  (endoplasmic reticulum)

13420. PAS_chr3_0512 folding into c (PAS_chr3_0512_folding_c)
   PAS_chr3_0512_peptide → PAS_chr3_0512_folding  (cytoplasm)

13421. PAS_chr3_0512 Misfolding (PAS_chr3_0512_misfold_c)
   PAS_chr3_0512_folding → PAS_chr3_0512_misfolding  (cytoplasm)

13422. PAS_chr3_0512 Misfolding (PAS_chr3_0512_degradation_misfolding_c)
   PAS_chr3_0512_misfolding → PAS_chr3_0512_subunit  (cytoplasm)

13423. r_PAS_chr3_0512_subunit_degradation
   1007 H2O + 1007 ATP + PAS_chr3_0512_subunit → 1007 H+ + 1007 Phosphate + 19 L-Glutamine + 67 L-Glutamate + 1007 ADP + 13 L-Methionine + 85 L-Serine + 32 L-Alanine + 86 L-Aspartate + 40 Glycine + 37 L-Asparagine + 28 L-Arginine + 4 L-Tryptophan + 29 L-Phenylalanine + 52 L-Lysine + 28 L-Tyrosine + 43 L-Threonine + 3 L-Cysteine + 73 L-Leucine + 12 L-Histidine + 40 L-Valine + 44 L-Proline + 41 L-Isoleucine  (cytoplasm)

13424. PAS_chr3_0528 folding into c (PAS_chr3_0528_folding_c)
   PAS_chr3_0528_peptide → PAS_chr3_0528_folding  (cytoplasm)

13425. PAS_chr3_0528 Misfolding (PAS_chr3_0528_misfold_c)
   PAS_chr3_0528_folding → PAS_chr3_0528_misfolding  (cytoplasm)

13426. PAS_chr3_0528 Misfolding (PAS_chr3_0528_degradation_misfolding_c)
   PAS_chr3_0528_misfolding → PAS_chr3_0528_subunit  (cytoplasm)

13427. r_PAS_chr3_0528_subunit_degradation
   577 H2O + 577 ATP + PAS_chr3_0528_subunit → 577 H+ + 577 Phosphate + 13 L-Glutamine + 32 L-Glutamate + 577 ADP + 8 L-Methionine + 31 L-Serine + 40 L-Alanine + 25 L-Aspartate + 29 Glycine + 16 L-Asparagine + 11 L-Arginine + 6 L-Tryptophan + 16 L-Phenylalanine + 34 L-Lysine + 16 L-Tyrosine + 27 L-Threonine + 6 L-Cysteine + 46 L-Leucine + 5 L-Histidine + 34 L-Valine + 22 L-Proline + 28 L-Isoleucine  (cytoplasm)

13428. PAS_chr3_0535_Post_translation_PSTA_sec_RAC_complex
   PAS_chr3_0535_peptide → PAS_chr3_0535_translocate_1  (cytoplasm)

13429. PAS_chr3_0535_Post_translation_PSTA_sec_Ssa1_Ydj1_Snl1_complex
   H2O + ATP + PAS_chr3_0535_translocate_1 → H+ + Phosphate + ADP + PAS_chr3_0535_translocate_2  (cytoplasm)

13430. PAS_chr3_0535_Post_translation_PSTA_sec_SEC61SEC63C_complex
   PAS_chr3_0535_translocate_2 → PAS_chr3_0535_translocate_3  (cytoplasm)

13431. PAS_chr3_0535_ERNG_NG_OSTC_complex ER N-glycosylation (PAS_chr3_0535_ERNG_NG_sec_OSTC_complex)
   (Glc)3(GlcNAc)2(Man)9(PP-Dol)1 + PAS_chr3_0535 → Dolichyl phosphate + PAS_chr3_0535_G3M9  (endoplasmic reticulum)

13432. PAS_chr3_0535_ERNG_FLI_NG_Cwh41p_complex ER Glycan trimming I (PAS_chr3_0535_ERNG_FLI_NG_sec_Cwh41p_complex)
   H2O + PAS_chr3_0535_G3M9 → D-Glucose + PAS_chr3_0535_G2M9  (endoplasmic reticulum)

13433. PAS_chr3_0535_ERNG_FLII_NG_Rot2p_complex ER Glycan trimming II (PAS_chr3_0535_ERNG_FLII_NG_sec_Rot2p_complex)
   H2O + PAS_chr3_0535_G2M9 → D-Glucose + PAS_chr3_0535_G1M9  (endoplasmic reticulum)

13434. PAS_chr3_0535_ERNG_FLIII_NG_Rot2p_complex ER Glycan trimming III (PAS_chr3_0535_ERNG_FLIII_NG_sec_Rot2p_complex)
   H2O + PAS_chr3_0535_G1M9 → D-Glucose + PAS_chr3_0535_M9  (endoplasmic reticulum)

13435. PAS_chr3_0535_ERNG_FLIV_NG_Mns1p_complex ER demanosylation I (PAS_chr3_0535_ERNG_FLIV_NG_sec_Mns1p_complex)
   H2O + PAS_chr3_0535_M9 → D-Mannose + PAS_chr3_0535_M8  (endoplasmic reticulum)

13436. PAS_chr3_0535_M8_COPII_TransM_ERGL1B_sec_Sec12p_Sar1p_Sec23p_Sec24p_Bet1p_Bos1p_complex Pre budding complex forming for soluble proteins (PAS_chr3_0535_COPII_TransM_ERGL1B_sec_Sec12p_Sar1p_Sec23p_Sec24p_Bet1p_Bos1p_complex)
   H2O + GTP + PAS_chr3_0535_M8 → Phosphate + H+ + GDP + PAS_chr3_0535_M8_COP_coated  (endoplasmic reticulum)

13437. PAS_chr3_0535_M8_COPII_TransM_ERGL1B_sec_Sec12p_Sar1p_Shl23p_Lst1p_Bet1p_Bos1p_complex Pre budding complex forming for soluble proteins (PAS_chr3_0535_COPII_TransM_ERGL1B_sec_Sec12p_Sar1p_Shl23p_Lst1p_Bet1p_Bos1p_complex)
   H2O + GTP + PAS_chr3_0535_M8 → Phosphate + H+ + GDP + PAS_chr3_0535_M8_COP_coated  (endoplasmic reticulum)

13438. PAS chr3 0535 M9 ERAD misfold sec Kar2p complex (PAS_chr3_0535_misfold_ERAD_sec_Kar2p_complex)
   10 ATP + 10 H2O + PAS_chr3_0535_M9 → 10 ADP + 10 Phosphate + 10 H+ + PAS_chr3_0535_M9_misf  (endoplasmic reticulum)

13439. PAS chr3 0535 M9 ERAD2B (PAS_chr3_0535_ERAD2B)
   PAS_chr3_0535_M9_misf → PAS_chr3_0535_M9_misf_G1  (endoplasmic reticulum)

13440. PAS_chr3_0535_M9_ER demanosylation_s_ERAD3A_sec_Mns1p_complex (PAS_chr3_0535_ERAD3A_sec_Mns1p_complex)
   H2O + PAS_chr3_0535_M9_misf_G1 → D-Mannose + PAS_chr3_0535_M9_misf_G2  (endoplasmic reticulum)

13441. PAS_chr3_0535_M9_ERNG_FL_NG_Htm1p_Pdi1P complex ER demanosylation (PAS_chr3_0535_ERAD4A_sec_Mnl1p_Pdi1p_complex)
   H2O + PAS_chr3_0535_M9_misf_G2 → D-Mannose + PAS_chr3_0535_M9_misf_G3  (endoplasmic reticulum)

13442. PAS chr3 0535 M9 GPImisfoldII (PAS_chr3_0535_ERAD5B)
   PAS_chr3_0535_M9_misf_G3 → PAS_chr3_0535_M9_misf_G4  (endoplasmic reticulum)

13443. PAS chr3 0535 M9 sec Ubc6p Ubc7p Hrd1p Hrd3p Der1p complex (PAS_chr3_0535_ERADM_sec_Ubc6p_Ubc7p_Hrd1p_Hrd3p_Der1p_complex)
   PAS_chr3_0535_M9_misf_G4 → PAS_chr3_0535_M9_misf_G5  (endoplasmic reticulum)

13444. PAS chr3 0535 M9 ERADM2 sec Ubc6p Ubc7p Doa10p complex (PAS_chr3_0535_ERADM2_sec_Ubc6p_Ubc7p_Doa10p_complex)
   PAS_chr3_0535_M9_misf_G4 → PAS_chr3_0535_M9_misf_G5  (endoplasmic reticulum)

13445. PAS chr3 0535 M9 cycle accumulation (PAS_chr3_0535_cycle_accumulation)
   PAS_chr3_0535_M9_misf → PAS_chr3_0535_M9_misf2  (endoplasmic reticulum)

13446. PAS chr3 0535 M9 cycle accumulation sec acc kar2p complex (PAS_chr3_0535_cycle_accumulation_sec_acc_Kar2p_complex)
   100 ATP + 100 H2O + PAS_chr3_0535_M9_misf2 → 100 ADP + 100 Phosphate + 100 H+ + PAS_chr3_0535_M9_misfolding_acc  (endoplasmic reticulum)

13447. PAS_chr3_0552 signal peptide recognition (PAS_chr3_0552_co_translation_TC_sec_SRPC_complex)
   PAS_chr3_0552_peptide → PAS_chr3_0552_translocate_1  (cytoplasm)

13448. PAS_chr3_0552 signal peptide recognition (PAS_chr3_0552_co_translation_TC_sec_SRC_complex)
   PAS_chr3_0552_translocate_1 → PAS_chr3_0552_translocate_2  (cytoplasm)

13449. Biding of PAS_chr3_0552-SRPC-SRC to the translocator SEC61C SRCPC and SRC dissociation (PAS_chr3_0552_co_translation_TC_sec_SEC61C_complex)
   2 H2O + 2 GTP + PAS_chr3_0552_translocate_2 → H+ + 2 Phosphate + 2 GDP + PAS_chr3_0552_translocate_3  (cytoplasm)

13450. Biding of PAS_chr3_0552-SRPC-SRC to the translocator SEC61C alternative SRCPC and SRC dissociation (PAS_chr3_0552_co_translation_TC_sec_SSH1C_complex)
   2 H2O + 2 GTP + PAS_chr3_0552_translocate_2 → H+ + 2 Phosphate + 2 GDP + PAS_chr3_0552_translocate_3  (cytoplasm)